Cardiolipin Biosynthesis CL(i-15:0/i-15:0/19:0/21:0) (PW539385)

Organism: Mus musculus
Category: Metabolic
Propagated by homology from PW451002

Summary
Cardiolipin (CL) is an important component of the inner mitochondrial membrane where it constitutes about 20% of the total lipid composition. It is essential for the optimal function of numerous enzymes that are involved in mitochondrial energy metabolism (Wikipedia). Cardiolipin biosynthesis occurs mainly in the mitochondria, but there also exists an alternative synthesis route for CDP-diacylglycerol that takes place in the endoplasmic reticulum. This second route may supplement this pathway. All membrane-localized enzymes are coloured dark green in the image. First, dihydroxyacetone phosphate (or glycerone phosphate) from glycolysis is used by the cytosolic enzyme glycerol-3-phosphate dehydrogenase [NAD(+)] to synthesize sn-glycerol 3-phosphate. Second, the mitochondrial outer membrane enzyme glycerol-3-phosphate acyltransferase esterifies an acyl-group to the sn-1 position of sn-glycerol 3-phosphate to form 1-acyl-sn-glycerol 3-phosphate (lysophosphatidic acid or LPA). Third, the enzyme 1-acyl-sn-glycerol-3-phosphate acyltransferase converts LPA into phosphatidic acid (PA or 1,2-diacyl-sn-glycerol 3-phosphate) by esterifying an acyl-group to the sn-2 position of the glycerol backbone. PA is then transferred to the inner mitochondrial membrane to continue cardiolipin synthesis. Fourth, magnesium-dependent phosphatidate cytidylyltransferase catalyzes the conversion of PA into CDP-diacylglycerol. Fifth, CDP-diacylglycerol--glycerol-3-phosphate 3-phosphatidyltransferase synthesizes phosphatidylglycerophosphate (PGP). Sixth, phosphatidylglycerophosphatase and protein-tyrosine phosphatase dephosphorylates PGP to form phosphatidylglycerol (PG). Last, cardiolipin synthase catalyzes the synthesis of cardiolipin by transferring a phosphatidyl group from a second CDP-diacylglycerol to PG. It requires a divalent metal cation cofactor.

Proteins
Glycerol-3-phosphate dehydrogenase [NAD(+)], cytoplasmic (Gpd1, P13707); Glycerol-3-phosphate dehydrogenase [NAD(+)], cytoplasmic (Gpd1, Q5DTS5); 1-Acyl-sn-glycerol-3-phosphate acyltransferase epsilon (Agpat5, Q9D1E8); 1-acyl-sn-glycerol-3-phosphate acyltransferase epsilon (Agpat5, Q8CGN6); Phosphatidate cytidylyltransferase 2 (Cds2, Q99L43); Phosphatidate cytidylyltransferase 2 (Cds2, Q6NSU1); CDP-diacylglycerol--glycerol-3-phosphate 3-phosphatidyltransferase, mitochondrial (Pgs1, Q8BHF7); CDP-diacylglycerol--glycerol-3-phosphate 3-phosphatidyltransferase, mitochondrial (Pgs1, Q8R4R7); Phosphatidylglycerophosphatase and protein-tyrosine phosphatase 1 (Ptpmt1, Q66GT5); Phosphatidylglycerophosphatase and protein-tyrosine phosphatase 1 (Ptpmt1, Q9D622); Glycerol-3-phosphate acyltransferase; Cardiolipin synthase

Genes in the diagram
Gpam, Crls1

Metabolites
CDP-DG(i-15:0/i-15:0); Coenzyme A; Cytidine monophosphate; Cytidine triphosphate; Dihydroxyacetone phosphate; Glycerol 3-phosphate; Hydrogen Ion; Isopentadecanoyl-CoA; LysoPA(i-15:0/0:0); NAD; NADH; PA(i-15:0/i-15:0); PG(16:0/16:0); Phosphate; Pyrophosphate; Water

Reactions among these elements
1. Dihydroxyacetone phosphate + NADH => Glycerol 3-phosphate + NAD; catalysed by Glycerol-3-phosphate dehydrogenase [NAD(+)], cytoplasmic (Gpd1)
2. Isopentadecanoyl-CoA + Glycerol 3-phosphate => Coenzyme A + LysoPA(i-15:0/0:0); catalysed by Glycerol-3-phosphate acyltransferase